ecoli (jotech/gapseq): CDP-diacylglycerol biosynthesis II
Organism: an organism or community that the file does not name
51 reactions and 7 genes.

1. sn-Glycerol-3-phosphate:NAD+ 2-oxidoreductase, EC 1.1.1.94
   H+ + NADH + Glycerone-phosphate → NAD + Glycerol-3-phosphate  (cytosol)
   Genes: NP_418065.1

2. Acyl-CoA:sn-glycerol-3-phosphate 2-O-acyltransferase, EC 2.3.1.15
   Glycerol-3-phosphate + Acyl-CoA → CoA + 2-Acyl-sn-glycerol 3-phosphate  (cytosol)
   Genes: NP_417531.1 or NP_418465.4

3. Acyl-CoA:2-acyl-sn-glycerol-3-phosphate O-acyltransferase, EC 2.3.1.51
   Acyl-CoA + 2-Acyl-sn-glycerol 3-phosphate → H+ + CoA + 1,2-diacyl-sn-glycerol 3-phosphate  (cytosol)
   Genes: NP_417490.1 or NP_418299.1

4. CTP:phosphatidate cytidyltransferase, EC 2.7.7.41
   CTP + 1,2-diacyl-sn-glycerol 3-phosphate ⇌ PPi + H+ + CDP-diacylglycerol  (cytosol)
   Genes: NP_414717.2 or NP_415927.1

5. glycerol-3-phosphate acyltransferase (C12:0), EC 2.3.1.15
   Glycerol-3-phosphate + Dodecanoyl-ACP → ACP + 1-dodecanoyl-sn-glycerol 3-phosphate  (cytosol)
   Genes: NP_417531.1 or NP_418465.4

6. 1-tetradecanoyl-sn-glycerol 3-phosphate O-acyltransferase (n-C14:0), EC 2.3.1.51
   H+ + Myristoyl-ACP + 1-tetradecanoyl-sn-glycerol 3-phosphate ⇌ ACP + 1,2-ditetradecanoyl-sn-glycerol 3-phosphate  (cytosol)
   Genes: NP_417490.1 or NP_418299.1

7. glycerol-3-phosphate acyltransferase (C14:0), EC 2.3.1.15
   Glycerol-3-phosphate + Myristoyl-ACP ⇌ ACP + 1-tetradecanoyl-sn-glycerol 3-phosphate  (cytosol)
   Genes: NP_417531.1 or NP_418465.4

8. myristoyl-1-acylglycerol-3-phosphate O-acyltransferase, EC 2.3.1.51
   H+ + Myristoyl-CoA + 1-tetradecanoyl-sn-glycerol 3-phosphate → CoA + 1,2-ditetradecanoyl-sn-glycerol 3-phosphate  (cytosol)
   Genes: NP_417490.1 or NP_418299.1

9. CDP-diacylglycerol synthetase (n-C14:0), EC 2.7.7.41
   CTP + 1,2-ditetradecanoyl-sn-glycerol 3-phosphate → PPi + H+ + CDP-1,2-ditetradecanoylglycerol  (cytosol)
   Genes: NP_414717.2 or NP_415927.1

10. 1-tetradecanoyl-sn-glycerol 3-phosphate O-acyltransferase (n-C12:0), EC 2.3.1.51
   H+ + Dodecanoyl-ACP + 1-dodecanoyl-sn-glycerol 3-phosphate → ACP + 1,2-didodecanoyl-sn-glycerol 3-phosphate  (cytosol)
   Genes: NP_417490.1 or NP_418299.1

11. CDP-diacylglycerol synthetase (n-C12:0), EC 2.7.7.41
   CTP + 1,2-didodecanoyl-sn-glycerol 3-phosphate → PPi + H+ + CDP-1,2-didodecanoylglycerol  (cytosol)
   Genes: NP_414717.2 or NP_415927.1

12. glycerol-3-phosphate acyltransferase (C14:1), EC 2.3.1.15
   H+ + Glycerol-3-phosphate + Tetradecenoyl-ACP → ACP + 1-tetradec-7-enoyl-sn-glycerol 3-phosphate  (cytosol)
   Genes: NP_417531.1 or NP_418465.4

13. 1-tetradec-7-enoyl-sn-glycerol 3-phosphate O-acyltransferase (n-C14:1), EC 2.3.1.51
   Tetradecenoyl-ACP + 1-tetradec-7-enoyl-sn-glycerol 3-phosphate → ACP + 1,2-ditetradec-7-enoyl-sn-glycerol 3-phosphate  (cytosol)
   Genes: NP_417490.1 or NP_418299.1

14. CDP-diacylglycerol synthetase (n-C14:1), EC 2.7.7.41
   CTP + 1,2-ditetradec-7-enoyl-sn-glycerol 3-phosphate → PPi + H+ + CDP-1,2-ditetradec-7-enoylglycerol  (cytosol)
   Genes: NP_414717.2 or NP_415927.1

15. glycerol-3-phosphate acyltransferase (C16:0), EC 2.3.1.15
   H+ + Glycerol-3-phosphate + Palmitoyl-ACP → ACP + 1-hexadecanoyl-sn-glycerol 3-phosphate  (cytosol)
   Genes: NP_417531.1 or NP_418465.4

16. 1-hexadecanoyl-sn-glycerol 3-phosphate O-acyltransferase (n-C16:0), EC 2.3.1.51
   Palmitoyl-ACP + 1-hexadecanoyl-sn-glycerol 3-phosphate → ACP + 1,2-dihexadecanoyl-sn-glycerol 3-phosphate  (cytosol)
   Genes: NP_417490.1 or NP_418299.1

17. CDP-diacylglycerol synthetase (n-C16:0), EC 2.7.7.41
   CTP + 1,2-dihexadecanoyl-sn-glycerol 3-phosphate → PPi + H+ + CDP-1,2-dihexadecanoylglycerol  (cytosol)
   Genes: NP_414717.2 or NP_415927.1

18. glycerol-3-phosphate: acyl-coa acyltransferase (16:0), EC 2.3.1.15
   CoA + 1-hexadecanoyl-sn-glycerol 3-phosphate → H+ + Glycerol-3-phosphate + Palmitoyl-CoA  (cytosol)
   Genes: NP_417531.1 or NP_418465.4

19. glycerol-3-phosphate acyltransferase (C16:1), EC 2.3.1.15
   H+ + Glycerol-3-phosphate + Hexadecenoyl-ACP → ACP + 1-hexadec-9-enoyl-sn-glycerol 3-phosphate  (cytosol)
   Genes: NP_417531.1 or NP_418465.4

20. 1-hexadec-7-enoyl-sn-glycerol 3-phosphate O-acyltransferase (n-C16:1), EC 2.3.1.51
   Hexadecenoyl-ACP + 1-hexadec-9-enoyl-sn-glycerol 3-phosphate → ACP + 1,2-dihexadec-9-enoyl-sn-glycerol 3-phosphate  (cytosol)
   Genes: NP_417490.1 or NP_418299.1

21. CDP-diacylglycerol synthetase (n-C16:1), EC 2.7.7.41
   CTP + 1,2-dihexadec-9-enoyl-sn-glycerol 3-phosphate → PPi + H+ + CDP-1,2-dihexadec-9-enoylglycerol  (cytosol)
   Genes: NP_414717.2 or NP_415927.1

22. glycerol-3-phosphate acyltransferase (C18:0), EC 2.3.1.15
   Glycerol-3-phosphate + Octadecanoyl-ACP → ACP + 1-octadecanoyl-sn-glycerol 3-phosphate  (cytosol)
   Genes: NP_417531.1 or NP_418465.4

23. 1-octadecanoyl-sn-glycerol 3-phosphate O-acyltransferase (n-C18:0), EC 2.3.1.51
   H+ + Octadecanoyl-ACP + 1-octadecanoyl-sn-glycerol 3-phosphate → ACP + 1,2-dioctadecanoyl-sn-glycerol 3-phosphate  (cytosol)
   Genes: NP_417490.1 or NP_418299.1

24. CDP-diacylglycerol synthetase (n-C18:0), EC 2.7.7.41
   CTP + 1,2-dioctadecanoyl-sn-glycerol 3-phosphate → PPi + H+ + CDP-1,2-dioctadecanoylglycerol  (cytosol)
   Genes: NP_414717.2 or NP_415927.1

25. stearoyl-1-acylglycerol-3-phosphate O-acyltransferase, EC 2.3.1.51
   H+ + strcoa + 1-octadecanoyl-sn-glycerol 3-phosphate → CoA + 1,2-dioctadecanoyl-sn-glycerol 3-phosphate  (cytosol)
   Genes: NP_417490.1 or NP_418299.1

26. glycerol-3-phosphate acyltransferase (C18:1), EC 2.3.1.15
   H+ + Glycerol-3-phosphate + Octadecenoyl-ACP → ACP + 1-octadec-11-enoyl-sn-glycerol 3-phosphate  (cytosol)
   Genes: NP_417531.1 or NP_418465.4

27. 1-octadec-7-enoyl-sn-glycerol 3-phosphate O-acyltransferase (n-C18:1), EC 2.3.1.51
   Octadecenoyl-ACP + 1-octadec-11-enoyl-sn-glycerol 3-phosphate → ACP + 1,2-dioctadec-11-enoyl-sn-glycerol 3-phosphate  (cytosol)
   Genes: NP_417490.1 or NP_418299.1

28. CDP-diacylglycerol synthetase (n-C18:1), EC 2.7.7.41
   CTP + 1,2-dioctadec-11-enoyl-sn-glycerol 3-phosphate → PPi + H+ + CDP-1,2-dioctadec-11-enoylglycerol  (cytosol)
   Genes: NP_414717.2 or NP_415927.1

29. myristoyl-glycerol-3-phosphate O-acyltransferase, EC 2.3.1.15
   Glycerol-3-phosphate + Myristoyl-CoA → CoA + 1-tetradecanoyl-sn-glycerol 3-phosphate  (cytosol)
   Genes: NP_417531.1 or NP_418465.4

30. acyl-CoA:sn-glycerol-3-phosphate 1-O-acyltransferase, EC 2.3.1.15
   Glycerol-3-phosphate + strcoa → CoA + 1-octadecanoyl-sn-glycerol 3-phosphate  (cytosol)
   Genes: NP_417531.1 or NP_418465.4

31. isoheptadecanoyl-glycerol-3-phosphate O-acyltransferase, EC 2.3.1.15
   Glycerol-3-phosphate + fa11coa → CoA + 1-isoheptadecanoyl-sn-glycerol 3-phosphate  (cytosol)
   Genes: NP_417531.1 or NP_418465.4

32. isoheptadecanoyl-1-acylglycerol-3-phosphate O-acyltransferase, EC 2.3.1.51
   fa11coa + 1-isoheptadecanoyl-sn-glycerol 3-phosphate → H+ + CoA + 1,2-diisoheptadecanoyl-sn-glycerol 3-phosphate  (cytosol)
   Genes: NP_417490.1 or NP_418299.1

33. isoheptadecanoyl-phosphatidate cytidylyltransferase, EC 2.7.7.41
   CTP + 1,2-diisoheptadecanoyl-sn-glycerol 3-phosphate ⇌ PPi + H+ + CDP-1,2-diisoheptadecanoylglycerol  (cytosol)
   Genes: NP_414717.2 or NP_415927.1

34. anteisoheptadecanoyl-glycerol-3-phosphate O-acyltransferase, EC 2.3.1.15
   Glycerol-3-phosphate + fa12coa → CoA + 1-anteisoheptadecanoyl-sn-glycerol 3-phosphate  (cytosol)
   Genes: NP_417531.1 or NP_418465.4

35. anteisoheptadecanoyl-1-acylglycerol-3-phosphate O-acyltransferase, EC 2.3.1.51
   fa12coa + 1-anteisoheptadecanoyl-sn-glycerol 3-phosphate → H+ + CoA + 1,2-dianteisoheptadecanoyl-sn-glycerol 3-phosphate  (cytosol)
   Genes: NP_417490.1 or NP_418299.1

36. anteisoheptadecanoyl-phosphatidate cytidylyltransferase, EC 2.7.7.41
   CTP + 1,2-dianteisoheptadecanoyl-sn-glycerol 3-phosphate ⇌ PPi + H+ + CDP-1,2-dianteisoheptadecanoylglycerol  (cytosol)
   Genes: NP_414717.2 or NP_415927.1

37. isotetradecanoyl-glycerol-3-phosphate O-acyltransferase, EC 2.3.1.15
   Glycerol-3-phosphate + fa1coa → CoA + 1-isotetradecanoyl-sn-glycerol 3-phosphate  (cytosol)
   Genes: NP_417531.1 or NP_418465.4

38. isotetradecanoyl-1-acylglycerol-3-phosphate O-acyltransferase, EC 2.3.1.51
   fa1coa + 1-isotetradecanoyl-sn-glycerol 3-phosphate → H+ + CoA + 1,2-diisotetradecanoyl-sn-glycerol 3-phosphate  (cytosol)
   Genes: NP_417490.1 or NP_418299.1

39. isotetradecanoyl-phosphatidate cytidylyltransferase, EC 2.7.7.41
   CTP + 1,2-diisotetradecanoyl-sn-glycerol 3-phosphate ⇌ PPi + H+ + CDP-1,2-diisotetradecanoylglycerol  (cytosol)
   Genes: NP_414717.2 or NP_415927.1

40. isopentadecanoyl-glycerol-3-phosphate O-acyltransferase, EC 2.3.1.15
   Glycerol-3-phosphate + fa3coa → CoA + 1-isopentadecanoyl-sn-glycerol 3-phosphate  (cytosol)
   Genes: NP_417531.1 or NP_418465.4

41. isopentadecanoyl-1-acylglycerol-3-phosphate O-acyltransferase, EC 2.3.1.51
   fa3coa + 1-isopentadecanoyl-sn-glycerol 3-phosphate → H+ + CoA + 1,2-diisopentadecanoyl-sn-glycerol 3-phosphate  (cytosol)
   Genes: NP_417490.1 or NP_418299.1

42. isopentadecanoyl-phosphatidate cytidylyltransferase, EC 2.7.7.41
   CTP + 1,2-diisopentadecanoyl-sn-glycerol 3-phosphate ⇌ PPi + H+ + CDP-1,2-diisopentadecanoylglycerol  (cytosol)
   Genes: NP_414717.2 or NP_415927.1

43. anteisopentadecanoyl-glycerol-3-phosphate O-acyltransferase, EC 2.3.1.15
   Glycerol-3-phosphate + fa4coa → CoA + 1-anteisopentadecanoyl-sn-glycerol 3-phosphate  (cytosol)
   Genes: NP_417531.1 or NP_418465.4

44. anteisopentadecanoyl-1-acylglycerol-3-phosphate O-acyltransferase, EC 2.3.1.51
   fa4coa + 1-anteisopentadecanoyl-sn-glycerol 3-phosphate → H+ + CoA + 1,2-dianteisopentadecanoyl-sn-glycerol 3-phosphate  (cytosol)
   Genes: NP_417490.1 or NP_418299.1

45. anteisopentadecanoyl-phosphatidate cytidylyltransferase, EC 2.7.7.41
   CTP + 1,2-dianteisopentadecanoyl-sn-glycerol 3-phosphate ⇌ PPi + H+ + CDP-1,2-dianteisopentadecanoylglycerol  (cytosol)
   Genes: NP_414717.2 or NP_415927.1

46. isohexadecanoyl-glycerol-3-phosphate O-acyltransferase, EC 2.3.1.15
   Glycerol-3-phosphate + fa6coa → CoA + 1-isohexadecanoyl-sn-glycerol 3-phosphate  (cytosol)
   Genes: NP_417531.1 or NP_418465.4

47. isohexadecanoyl-1-acylglycerol-3-phosphate O-acyltransferase, EC 2.3.1.51
   fa6coa + 1-isohexadecanoyl-sn-glycerol 3-phosphate → H+ + CoA + 1,2-diisohexadecanoyl-sn-glycerol 3-phosphate  (cytosol)
   Genes: NP_417490.1 or NP_418299.1

48. isohexadecanoyl-phosphatidate cytidylyltransferase, EC 2.7.7.41
   CTP + 1,2-diisohexadecanoyl-sn-glycerol 3-phosphate ⇌ PPi + H+ + CDP-1,2-diisohexadecanoylglycerol  (cytosol)
   Genes: NP_414717.2 or NP_415927.1

49. palmitoyl-1-acylglycerol-3-phosphate O-acyltransferase, EC 2.3.1.51
   Palmitoyl-CoA + 1-hexadecanoyl-sn-glycerol 3-phosphate → CoA + 1,2-dihexadecanoyl-sn-glycerol 3-phosphate  (cytosol)
   Genes: NP_417490.1 or NP_418299.1

50. sn-Glycerol-3-phosphate:NADP+ 2-oxidoreductase, EC 1.1.1.94
   H+ + NADPH + Glycerone-phosphate → NADP + Glycerol-3-phosphate  (cytosol)
   Genes: NP_418065.1

51. CDP-2-O-(3'-hydroxy)geranyl-3-O-geranyl-sn-glycerol synthase, EC 2.7.7.41
   CTP + 2-O-(3’-hydroxy)geranyl-3-O-geranyl-sn-glycerol → PPi + CDP-2-O-(3’-hydroxy)geranyl-3-O-geranyl-sn-glycerol  (cytosol)
   Genes: NP_414717.2 or NP_415927.1